One subsystem of ReBMGlcn (HelgeMonsson/MasterThesis), a genome-scale metabolic model of Escherichia coli str. K-12 substr. MG1655: 15 reactions and 19 genes.
The model file names no subsystems; reactions are grouped by the subsystem or pathway that their identifiers have in BiGG, VMH, KEGG or MetaCyc, so a group may be only a fragment of its pathway.

1. Murein polymerizing transglycosylase
   2 Undecaprenyl-diphospho-N-acetylmuramoyl-(N-acetylglucosamine)-L-ala-D-glu-meso-2,6-diaminopimeloyl-D-ala-D-ala [cytosol] => 2 H+ [cytosol] + Two linked disacharide pentapeptide murein units (uncrosslinked, middle of chain) [periplasm] + 2 Undecaprenyl diphosphate [cytosol]
   Genes: (murJ [b1069] and ftsW [b0089] and mtgA [b3208]) or (mrcA [b3396] and murJ [b1069] and ftsW [b0089]) or (pbpC [b2519] and murJ [b1069] and ftsW [b0089]) or (mrcB [b0149] and murJ [b1069] and ftsW [b0089])

2. Murein crosslinking transpeptidase 1A:(A2pm->D-ala) (periplasm)
   Two linked disacharide pentapeptide murein units (uncrosslinked, middle of chain) => D-Alanine + Two disacharide linked murein units, pentapeptide crosslinked tetrapeptide (A2pm->D-ala) (middle of chain)  (periplasm)
   Genes: (mrdA [b0635] and ftsI [b0084] and mrcA [b3396]) or (mrdA [b0635] and ftsI [b0084] and mrcB [b0149])

3. Murein D,D-carboxypeptidase (murein5px4p) (periplasm), EC 3.4.16.4
   H2O + Two disacharide linked murein units, pentapeptide crosslinked tetrapeptide (A2pm->D-ala) (middle of chain) => D-Alanine + Two disacharide linked murein units, tetrapeptide corsslinked tetrapeptide (A2pm->D-ala) (middle of chain)  (periplasm)
   Genes: dacA [b0632] or dacB [b3182] or dacC [b0839] or dacD [b2010] or ampH [b0376] or yfeW [b2430]

4. Murein L,D-carboxypeptidase (murein5px4p) (periplasm), EC 3.4.17.13
   H2O + Two disacharide linked murein units, pentapeptide crosslinked tetrapeptide (A2pm->D-ala) (middle of chain) => D-Alanyl-D-alanine + Two disacharide linked murein units, tripeptide crosslinked tetrapeptide (A2pm->D-ala) (middle of chain)  (periplasm)
   Genes: ldtD [b0925] or ldtA [b1990] or ldtC [b1113] or ldtE [b1678] or ldtB [b0819]

5. Murein crosslinking transpeptidase 1B:(A2pm->A2pm) (periplasm)
   Two linked disacharide pentapeptide murein units (uncrosslinked, middle of chain) => D-Alanyl-D-alanine + Two disacharide linked murein units, pentapeptide corsslinked tripeptide (A2pm->A2pm) (middle of chain)  (periplasm)
   Genes: ldtE [b1678] or ldtD [b0925]

6. Murein L,D-carboxypeptidase (murein5px3p) (periplasm), EC 3.4.17.13
   H2O + Two disacharide linked murein units, pentapeptide corsslinked tripeptide (A2pm->A2pm) (middle of chain) => D-Alanyl-D-alanine + Two disacharide linked murein units, tripeptide crosslinked tripeptide (A2pm->A2pm) (middle of chain)  (periplasm)
   Genes: ldtD [b0925] or ldtA [b1990] or ldtC [b1113] or ldtE [b1678] or ldtB [b0819]

7. Murein D,D-carboxypeptidase (murein5p5p) (periplasm), EC 3.4.16.4
   H2O + Two linked disacharide pentapeptide murein units (uncrosslinked, middle of chain) => D-Alanine + Two linked disacharide pentapeptide and tetrapeptide murein units (uncrosslinked, middle of chain)  (periplasm)
   Genes: dacA [b0632] or dacB [b3182] or dacC [b0839] or dacD [b2010] or yfeW [b2430] or ampH [b0376]

8. Murein D,D-carboxypeptidase (murein5p4p) (periplasm), EC 3.4.16.4
   H2O + Two linked disacharide pentapeptide and tetrapeptide murein units (uncrosslinked, middle of chain) => D-Alanine + Two linked disacharide tetrapeptide murein units (uncrosslinked, middle of chain)  (periplasm)
   Genes: dacA [b0632] or dacB [b3182] or dacC [b0839] or dacD [b2010] or yfeW [b2430] or ampH [b0376]

9. Murein L,D-carboxypeptidase (murein4p4p) (periplasm), EC 3.4.17.13
   H2O + Two linked disacharide tetrapeptide murein units (uncrosslinked, middle of chain) => D-Alanine + Two linked disacharide tetrapeptide and tripeptide murein units (uncrosslinked, middle of chain)  (periplasm)
   Genes: ldtD [b0925] or ldtA [b1990] or ldtC [b1113] or ldtE [b1678] or ldtB [b0819]

10. Murein L,D-carboxypeptidase (murein4p3p) (periplasm), EC 3.4.17.13
   H2O + Two linked disacharide tetrapeptide and tripeptide murein units (uncrosslinked, middle of chain) => D-Alanine + Two linked disacharide tripeptide murein units (uncrosslinked, middle of chain)  (periplasm)
   Genes: ldtC [b1113] or ldtB [b0819] or ldtA [b1990] or ldtE [b1678] or ldtD [b0925]

11. Murein L,D-carboxypeptidase (murein5p5p) (periplasm), EC 3.4.17.13
   H2O + Two linked disacharide pentapeptide murein units (uncrosslinked, middle of chain) => D-Alanyl-D-alanine + Two linked disacharide pentapeptide and tripeptide murein units (uncrosslinked, middle of chain)  (periplasm)
   Genes: ldtC [b1113] or ldtE [b1678] or ldtB [b0819] or ldtD [b0925] or ldtA [b1990]

12. Murein D,D-carboxypeptidase (murein5p3p) (periplasm), EC 3.4.16.4
   H2O + Two linked disacharide pentapeptide and tripeptide murein units (uncrosslinked, middle of chain) => D-Alanine + Two linked disacharide tetrapeptide and tripeptide murein units (uncrosslinked, middle of chain)  (periplasm)
   Genes: dacA [b0632] or dacB [b3182] or dacC [b0839] or dacD [b2010] or yfeW [b2430] or ampH [b0376]

13. Murein polymerizing transglycosylase 2 (three linked units)
   Two linked disacharide pentapeptide murein units (uncrosslinked, middle of chain) [periplasm] + Undecaprenyl-diphospho-N-acetylmuramoyl-(N-acetylglucosamine)-L-ala-D-glu-meso-2,6-diaminopimeloyl-D-ala-D-ala [cytosol] => H+ [cytosol] + Three linked disacharide pentapeptide murein units (uncrosslinked, middle of chain) [periplasm] + Undecaprenyl diphosphate [cytosol]
   Genes: (mrcB [b0149] and murJ [b1069] and ftsW [b0089]) or (murJ [b1069] and ftsW [b0089] and mtgA [b3208]) or (mrcA [b3396] and murJ [b1069] and ftsW [b0089]) or (pbpC [b2519] and murJ [b1069] and ftsW [b0089])

14. Murein crosslinking transpeptidase 1A:(A2pm->D-ala) (periplasm)
   Three linked disacharide pentapeptide murein units (uncrosslinked, middle of chain) => 2 D-Alanine + Three disacharide linked murein units (pentapeptide crosslinked tetrapeptide (A2pm->D-ala) tetrapeptide corsslinked tetrapeptide (A2pm->D-ala)) (middle of chain)  (periplasm)
   Genes: (mrdA [b0635] and ftsI [b0084] and mrcA [b3396]) or (mrdA [b0635] and ftsI [b0084] and mrcB [b0149])

15. Murein D,D-carboxypeptidase (murein5px4px4p) (periplasm), EC 3.4.16.4
   H2O + Three disacharide linked murein units (pentapeptide crosslinked tetrapeptide (A2pm->D-ala) tetrapeptide corsslinked tetrapeptide (A2pm->D-ala)) (middle of chain) => D-Alanine + Three disacharide linked murein units (tetrapeptide crosslinked tetrapeptide (A2pm->D-ala) & tetrapeptide corsslinked tetrapeptide (A2pm->D-ala)) (middle of chain)  (periplasm)
   Genes: dacA [b0632] or dacB [b3182] or dacC [b0839] or dacD [b2010] or yfeW [b2430] or ampH [b0376]

Subsystem: Murein Biosynthesis